98672.5 (emmamglass/ProbioticsAndWomensHealth): Glyoxylate and dicarboxylate metabolism
Organism: Arthrobacter luteolus
15 reactions and 36 genes.
The model file names no subsystems; reactions are grouped by the subsystem or pathway that their identifiers have in BiGG, VMH, KEGG or MetaCyc, so a group may be only a fragment of its pathway.
Identifiers like arq:BWQ92_04300 are KEGG genes, often of other species, which seem to stand in for this genome's matching genes.

1. CAT, EC 1.11.1.21, 1.11.1.6
   2 H2O2 -> 2 H2O + O2  (cytosol)
   Genes: arq:BWQ92_04300 or gob:Gobs_2125 or oek:FFI11_011850 or rsa:RSal33209_0845

2. (3R)-3-Hydroxybutanoyl-CoA hydro-lyase, EC 4.2.1.55
   (R)-3-Hydroxybutanoyl-CoA <-> H2O + Crotonyl-CoA  (cytosol)
   Genes: gru:GCWB2_06260

3. Hydroxypyruvate Aldose-Ketose-Isomerase, EC 5.3.1.22
   Hydroxypyruvate <-> Tartronate semialdehyde  (cytosol)
   Genes: satk:SA2016_3337 or psni:NIBR502771_07560

4. Glyoxylate Carboxy-Lyase (Dimerizing; Tartronate-Semialdehyde-Forming), EC 4.1.1.47
   2 Glyoxalate + H+ <-> Tartronate semialdehyde + CO2  (cytosol)
   Genes: psey:GU243_13140

5. (R)-Glycerate:NADP+ oxidoreductase, EC 1.1.1.60
   NADP + Glycerate <-> NADPH + H+ + Tartronate semialdehyde  (cytosol)
   Genes: art:Arth_3690

6. 2-Hydroxy-3-Oxopropionate Reductase, EC 1.1.1.60
   NAD + Glycerate <-> NADH + H+ + Tartronate semialdehyde  (cytosol)
   Genes: art:Arth_3690

7. Phosphoglycolate Phosphatase, Glyoxysomal, EC 3.1.3.18
   2-Phosphoglycolate + H2O -> Phosphate + Glycolate  (cytosol)
   Genes: acry:AC20117_18165 or cter:A606_04300

8. (S)-2-Hydroxy-Acid Oxidase, EC 1.1.3.15
   Glycolate + O2 -> Glyoxalate + H2O2  (cytosol)
   Genes: dge:Dgeo_0623 or prl:BCB70_00490 or dao:Desac_0637 or acry:AC20117_09595 or ndv:NDEV_0683 or artp:E5206_19020

9. Glyoxylate Reductase (Nadp+), EC 1.1.1.26, 1.1.1.79
   NADP + Glycolate <-> NADPH + Glyoxalate + H+  (cytosol)
   Genes: actn:L083_2737

10. Glycolate dehydrogenase (NAD), EC 1.1.1.26, 1.1.1.29, 1.1.99.14
   NAD + Glycolate <-> NADH + Glyoxalate + H+  (cytosol)
   Genes: hxa:Halxa_0597

11. ICL, EC 4.1.3.1
   D-threo-Isocitric acid <-> Succinate + Glyoxalate  (cytosol)
   Genes: ari:UM93_15780

12. (2S)-ethylmalonyl-CoA epimerase, EC 5.1.99.1
   Ethylmalonyl-CoA <-> (2R)-ethylmalonyl-CoA  (cytosol)
   Genes: arh:AHiyo8_04840

13. Formyltetrahydrofolate Hydrolase, EC 3.5.1.10
   H2O + 10-Formyltetrahydrofolate <-> Formate + H+ + Tetrahydrofolate  (cytosol)
   Genes: aru:ASPU41_10890

14. Nad+ Oxidoreductase, EC 1.17.1.9, 1.2.1.2
   NAD + Formate -> NADH + CO2  (cytosol)
   Genes: art:Arth_3721 or spl:Spea_0754 or arq:BWQ92_17245 or malg:MALG_04755 or psni:NIBR502771_15675

15. Aminomethyltransferase, EC 1.4.4.2, 1.8.1.4, 2.1.2.10
   NAD + Glycine + Tetrahydrofolate <-> NADH + NH3 + 5-10-Methylenetetrahydrofolate + CO2  (cytosol)
   Genes: glu:F0M17_12855 or afs:AFR_25210 or arth:C3B78_17095 or aft:BBF96_05545 or arq:BWQ92_06175 or thc:TCCBUS3UF1_20460 or lic:LIC_11803 or naj:B1756_10535 or psni:NIBR502771_17500

Genes: glu:F0M17_12855, afs:AFR_25210, arth:C3B78_17095, aft:BBF96_05545, arq:BWQ92_06175, thc:TCCBUS3UF1_20460, lic:LIC_11803, naj:B1756_10535, psni:NIBR502771_17500, dge:Dgeo_0623, prl:BCB70_00490, dao:Desac_0637, acry:AC20117_09595, ndv:NDEV_0683, artp:E5206_19020, arq:BWQ92_04300, gob:Gobs_2125, oek:FFI11_011850, rsa:RSal33209_0845, gru:GCWB2_06260, art:Arth_3721, spl:Spea_0754, arq:BWQ92_17245, malg:MALG_04755, psni:NIBR502771_15675, satk:SA2016_3337, psni:NIBR502771_07560, acry:AC20117_18165, cter:A606_04300, arh:AHiyo8_04840, actn:L083_2737, hxa:Halxa_0597, psey:GU243_13140, aru:ASPU41_10890, art:Arth_3690, ari:UM93_15780